pentagalloylglucose biosynthesis in an organism or community that the file does not name
Subsystem of Prokaryote_Universal (emmamglass/reconstructor), a genome-scale metabolic model of an organism or community that the file does not name. It holds 11 reactions.
The model file names no subsystems; reactions are grouped by the subsystem or pathway that their identifiers have in BiGG, VMH, KEGG or MetaCyc, so a group may be only a fragment of its pathway.

reaction | equation | compartment | EC | gene rule | PMID
rxn02361_c: UDPglucose:gallate beta-D-glucosyltransferase | UDP-glucose + H+ + Gallate <-> UDP + beta-Glucogallin | cytosol | 2.4.1.136 | - | -
rxn00039_c: 1-O-Galloyl-Beta-D-Glucose:1-O-Galloyl-Beta-D-Glucose O-Galloyltransferase | 2 beta-Glucogallin <-> D-Glucose + 1-O,6-O-Digalloyl-beta-D-glucose | cytosol | 2.3.1.90 | - | -
rxn47598_c | beta-Glucogallin + 1-O,2-O,6-O-Trigalloyl-beta-D-glucose <-> D-Glucose + 1,2,3,6-Tetrakis-O-galloyl-beta-D-glucose | cytosol | - | - | -
rxn48435_c | beta-Glucogallin + 1-O,6-O-Digalloyl-beta-D-glucose <-> D-Glucose + 1-O,2-O,6-O-Trigalloyl-beta-D-glucose | cytosol | - | - | -
rxn25101_c: RXN-8716 | beta-Glucogallin + 1-O,6-O-Digalloyl-beta-D-glucose <-> beta-D-Glucose + 1-O,2-O,6-O-Trigalloyl-beta-D-glucose | cytosol | 2.3.1.- | - | -
rxn15012_c: 1-O-galloyl-beta-D-glucose:1-O-galloyl-beta-D-glucose O-galloyltransferase | 2 beta-Glucogallin <-> beta-D-Glucose + 1-O,6-O-Digalloyl-beta-D-glucose | cytosol | 2.3.1.90 | - | -
rxn25102_c: RXN-8717 | beta-Glucogallin + 1-O,2-O,6-O-Trigalloyl-beta-D-glucose <-> beta-D-Glucose + 1,2,3,6-Tetrakis-O-galloyl-beta-D-glucose | cytosol | 2.3.1.- | - | -
rxn03101_c: 1-O-Galloyl-Beta-D-Glucose:1,2,3,6-Tetrakis-O-Galloyl-Beta-D-Glucose 4-O-Galloyltransferase | beta-Glucogallin + 1,2,3,6-Tetrakis-O-galloyl-beta-D-glucose -> D-Glucose + H+ + Pentagalloyl-beta-D-glucose | cytosol | 2.3.1.143 | - | -
rxn15471_c: 1-O-Galloyl-beta-D-glucose:1,2,3,6-tetrakis-O-galloyl-beta-D-glucose 4-O-galloyltransferase | beta-Glucogallin + 1,2,3,6-Tetrakis-O-galloyl-beta-D-glucose -> H+ + beta-D-Glucose + Pentagalloyl-beta-D-glucose | cytosol | 2.3.1.143 | - | -
rxn25103_c: RXN-8718 | 2 1-O,6-O-Digalloyl-beta-D-glucose <-> 1-O,2-O,6-O-Trigalloyl-beta-D-glucose + 6-O-galloylglucose | cytosol | 2.3.1.- | - | -
rxn19756_c: Udpglucose:Vanillate 1-O-Glucosyltransferase | H+ + Gallate + UDP-GLUCOSE <-> UDP + beta-Glucogallin | cytosol | 2.4.1.136 | - | -